One subsystem of Lactobacillus brevis strain BDGP6 (Tjmoutinho/Lactobacillus), a genome-scale metabolic model of Levilactobacillus brevis: 6 reactions and 6 genes.
The model file names no subsystems; reactions are grouped by the subsystem or pathway that their identifiers have in BiGG, VMH, KEGG or MetaCyc, so a group may be only a fragment of its pathway.

reaction | equation | compartment | EC | gene rule | PMID
acetyl-CoA:L-serine O-acetyltransferase | Acetyl-CoA + L-Serine → CoA + O-Acetyl-L-serine | cytosol | 2.3.1.30 | 1580_._171_._peg_._1980 | -
Methylthioadenosine methylthioribohydrolase | H2O + 5-Methylthioadenosine ⇌ Adenine + 5-Methylthio-D-ribose | cytosol | 3.2.2.16, 3.2.2.9 | 1580_._171_._peg_._87 and 1580_._171_._peg_._87 | -
S-Adenosyl-L-homocysteine homocysteinylribohydrolase | H2O + S-Adenosyl-homocysteine ⇌ Adenine + S-Ribosylhomocysteine | cytosol | 3.2.2.9 | 1580_._171_._peg_._87 and 1580_._171_._peg_._87 | -
ATP:L-methionine S-adenosyltransferase | H2O + ATP + L-Methionine → Phosphate + PPi + S-Adenosyl-L-methionine + H+ | cytosol | 2.5.1.6 | 1580_._171_._peg_._2832 | -
3-Mercaptolactate:NAD+ oxidoreductase | NAD + 3-Mercaptolactate ⇌ NADH + H+ + Mercaptopyruvate | cytosol | 1.1.1.27 | 1580_._171_._peg_._120 or 1580_._171_._peg_._1207 | -
S-Adenosyl-L-homocysteine hydrolase | H2O + S-Adenosyl-homocysteine ⇌ Homocysteine + Adenosine | cytosol | 3.3.1.1 | 1580_._171_._peg_._584 | -

Genes: 1580_._171_._peg_._1980, 1580_._171_._peg_._87, 1580_._171_._peg_._2832, 1580_._171_._peg_._120, 1580_._171_._peg_._1207, 1580_._171_._peg_._584

Subsystem: Cysteine and methionine metabolism